L-aspartate degradation I in an organism or community that the file does not name
Subsystem of BT (cumbof/muODE), a genome-scale metabolic model of an organism or community that the file does not name. It holds 7 reactions and 4 genes.

reaction | equation | compartment | EC | gene rule | PMID
rxn00260_c0: L-Aspartate:2-oxoglutarate aminotransferase | 2-Oxoglutarate + L-Aspartate ⇌ L-Glutamate + Oxaloacetate | cytosol | 2.6.1.1, 2.6.1.57, 2.6.1.27 | CP092641_1_1259 or CP092641_1_1607 or CP092641_1_274 or CP092641_1_3452 | -
rxn00493_c0: L-Phenylalanine:2-oxoglutarate aminotransferase | 2-Oxoglutarate + L-Phenylalanine ⇌ L-Glutamate + Phenylpyruvate | cytosol | 2.6.1.1, 2.6.1.57, 2.6.1.27 | CP092641_1_1259 or CP092641_1_1607 or CP092641_1_274 or CP092641_1_3452 | -
rxn00527_c0: L-Tyrosine:2-oxoglutarate aminotransferase | 2-Oxoglutarate + L-Tyrosine ⇌ L-Glutamate + p-hydroxyphenylpyruvate | cytosol | 2.6.1.1, 2.6.1.57, 2.6.1.27 | CP092641_1_1259 or CP092641_1_1607 or CP092641_1_274 or CP092641_1_3452 | -
rxn00647_c0: L-Cysteine:2-oxoglutarate aminotransferase | 2-Oxoglutarate + L-Cysteine ⇌ L-Glutamate + Mercaptopyruvate | cytosol | 2.6.1.1, 2.6.1.57, 2.6.1.27 | CP092641_1_1259 or CP092641_1_1607 or CP092641_1_274 or CP092641_1_3452 | -
rxn01757_c0: L-Cysteate:2-oxoglutarate aminotransferase | 2-Oxoglutarate + L-Cysteate ⇌ L-Glutamate + 3-Sulfopyruvate | cytosol | 2.6.1.1, 2.6.1.57, 2.6.1.27 | CP092641_1_1259 or CP092641_1_1607 or CP092641_1_274 or CP092641_1_3452 | -
rxn01906_c0: 3-Sulfino-L-alanine:2-oxoglutarate aminotransferase | 2-Oxoglutarate + 3-Sulfinoalanine ⇌ L-Glutamate + 3-Sulfinopyruvate | cytosol | 2.6.1.1, 2.6.1.57, 2.6.1.27 | CP092641_1_1259 or CP092641_1_1607 or CP092641_1_274 or CP092641_1_3452 | -
rxn15507_c0: L-erythro-4-Hydroxyglutamate:2-oxoglutarate aminotransferase | 2-Oxoglutarate + (2S,4R)-2-amino-4-hydroxypentanedioate ⇌ L-Glutamate + (2R)-2-hydroxy-4-oxopentanedioate | cytosol | 2.6.1.1, 2.6.1.57, 2.6.1.27 | CP092641_1_1259 or CP092641_1_1607 or CP092641_1_274 or CP092641_1_3452 | -

Genes: CP092641_1_1259, CP092641_1_1607, CP092641_1_274, CP092641_1_3452